One subsystem of test_dfba_model (Halo-GEM), a genome-scale metabolic model of an organism that the file does not name: 3 reactions and 2 genes.

- (2Z)-2-hydroxypenta-2,4-dienoate + H2O + 1.23819e-05 prot_TD01GL000434 -> (S)-4-hydroxy-2-oxopentanoate in the cytosol. 2-oxopent-4-enoate hydratase (No1) (EC 4.2.1.80), encoded by TD01GL000434.
- (S)-4-hydroxy-2-oxopentanoate + 0.000406103 prot_TD01GL000436 -> Acetaldehyde + Pyruvate in the cytosol. 4-hydroxy-2-oxovalerate aldolase (No1) (EC 4.1.3.39), encoded by TD01GL000436.
- Acetaldehyde + Pyruvate + 6.32783e-05 prot_TD01GL000436 -> (S)-4-hydroxy-2-oxopentanoate in the cytosol. 4-hydroxy-2-oxovalerate aldolase (reversible) (No1) (EC 4.1.3.39), encoded by TD01GL000436.

Genes: TD01GL000434, TD01GL000436

Subsystem: 2-hydroxypenta-2,4-dienoate degradation